Gut microbiome atlas model msp_0720: Purine metabolism
Organism: [Clostridium] sp. CAG:1024 (metagenomic species pangenome msp_0720)
57 reactions.
The model file names no subsystems; reactions are grouped by the subsystem or pathway that their identifiers have in BiGG, VMH, KEGG or MetaCyc, so a group may be only a fragment of its pathway.

- H2O + ATP → ADP + Phosphate + H+ in the cytosol. ATP phosphohydrolase (protein-secreting) (EC 3.6.1.3, 3.6.1.5, 3.6.1.8, 3.6.1.15, 3.6.3.1, 3.6.3.2, 3.6.3.3, 3.6.3.4, 3.6.3.5, 3.6.3.6, 3.6.3.7, 3.6.3.8, 3.6.3.9, 3.6.3.10, 3.6.3.11, 3.6.3.12, 3.6.3.14, 3.6.3.15, 3.6.3.16, 3.6.3.17, 3.6.3.18, 3.6.3.19, 3.6.3.20, 3.6.3.21, 3.6.3.22, 3.6.3.23, 3.6.3.24, 3.6.3.25, 3.6.3.26, 3.6.3.27, 3.6.3.28, 3.6.3.29, 3.6.3.30, 3.6.3.31, 3.6.3.32, 3.6.3.33, 3.6.3.34, 3.6.3.35, 3.6.3.36, 3.6.3.37, 3.6.3.38, 3.6.3.39, 3.6.3.40, 3.6.3.41, 3.6.3.42, 3.6.3.43, 3.6.3.44, 3.6.3.46, 3.6.3.47, 3.6.3.48, 3.6.3.49, 3.6.3.50, 3.6.3.51, 3.6.3.52, 3.6.3.53, 3.6.4.1, 3.6.4.2, 3.6.4.3, 3.6.4.4, 3.6.4.5, 3.6.4.6, 3.6.4.7, 3.6.4.8, 3.6.4.9, 3.6.4.10, 3.6.4.11, 3.6.1.-), no gene assigned.
- ATP + AMP ⇌ 2 ADP in the cytosol. ATP:AMP phosphotransferase (EC 2.7.4.3), no gene assigned.
- ATP + CO2 + NH3 ⇌ ADP + H+ + Carbamoylphosphate in the cytosol. ATP:carbamate phosphotransferase (EC 2.7.2.2), no gene assigned.
- H2O + AMP ⇌ ribose-5-phosphate + Adenine in the cytosol. AMP phosphoribohydrolase (EC 3.2.2.4), no gene assigned.
- PRPP + Adenine → PPi + AMP in the cytosol. AMP:pyrophosphate phosphoribosyltransferase (EC 2.4.2.7, 2.4.2.8), no gene assigned.
- H2O + H+ + Adenine → NH3 + HYXN in the cytosol. Adenine aminohydrolase (EC 3.5.4.2), no gene assigned.
- PRPP + HYXN → PPi + IMP in the cytosol. IMP:pyrophosphate phosphoribosyltransferase (EC 2.4.2.8), no gene assigned.
- H2O + IMP → Phosphate + H+ + Inosine in the cytosol. Inosine 5'-monophosphate phosphohydrolase (EC 3.1.3.5, 3.1.3.5), no gene assigned.
- Phosphate + H+ + Inosine ⇌ HYXN + Ribose 1-phosphate in the cytosol. inosine:orthophosphate ribosyltransferase (EC 2.4.2.1, 2.4.2.15), no gene assigned.
- H2O + NAD + HYXN ⇌ NADH + H+ + XAN in the cytosol. Xanthine:NAD+ oxidoreductase (EC 1.17.1.4, 1.1.1.204), no gene assigned.
- H2O + NAD + XAN → NADH + H+ + Urate in the cytosol. xanthine:NAD+ oxidoreductase (EC 1.17.1.4, 1.1.1.204), no gene assigned.
- PRPP + XAN → PPi + XMP in the cytosol. XMP:pyrophosphate phosphoribosyltransferase (EC 2.4.2.22, 2.4.2.8), no gene assigned.
- H2O + NAD + IMP ⇌ NADH + H+ + XMP in the cytosol. IMP:NAD+ oxidoreductase (EC 1.1.1.205), no gene assigned.
- ATP + NH3 + XMP ⇌ PPi + AMP + H+ + GMP in the cytosol. Xanthosine-5'-phosphate:ammonia ligase (AMP-forming) (EC 6.3.4.1, 6.3.5.2), no gene assigned.
- ATP + GMP ⇌ ADP + GDP in the cytosol. ATP:(d)GMP phosphotransferase (EC 2.7.4.8), no gene assigned.
- H2O + GMP → Phosphate + H+ + Guanosine in the cytosol. Guanosine 5'-monophosphate phosphohydrolase (EC 3.1.3.5, 3.1.3.5), no gene assigned.
- Phosphate + H+ + Guanosine ⇌ Guanine + Ribose 1-phosphate in the cytosol. guanosine:orthophosphate ribosyltransferase (EC 2.4.2.1, 2.4.2.15), no gene assigned.
- PRPP + Guanine → PPi + GMP in the cytosol. GMP:pyrophosphate phosphoribosyltransferase (EC 2.4.2.7, 2.4.2.8, 2.4.2.22), no gene assigned.
- H2O + H+ + Guanine → NH3 + XAN in the cytosol. Guanine aminohydrolase (EC 3.5.4.3), no gene assigned.
- Phosphate + H+ + Xanthosine ⇌ XAN + Ribose 1-phosphate in the cytosol. Xanthosine:orthophosphate ribosyltransferase (EC 2.4.2.1), no gene assigned.
- Phosphate + H+ + Adenosine ⇌ Adenine + Ribose 1-phosphate in the cytosol. Adenosine:orthophosphate ribosyltransferase (EC 2.4.2.1), no gene assigned.
- Phosphate + H+ + Deoxyadenosine ⇌ Adenine + deoxyribose-1-phosphate in the cytosol. Deoxyadenosine:orthophosphate ribosyltransferase (EC 2.4.2.1, 2.4.2.4), no gene assigned.
- Phosphate + H+ + Deoxyguanosine ⇌ Guanine + deoxyribose-1-phosphate in the cytosol. Deoxyguanosine:orthophosphate ribosyltransferase (EC 2.4.2.1, 2.4.2.4), no gene assigned.
- Phosphate + H+ + Deoxyinosine ⇌ HYXN + deoxyribose-1-phosphate in the cytosol. Deoxyinosine:orthophosphate ribosyltransferase (EC 2.4.2.1, 2.4.2.4), no gene assigned.
- H2O + ATP + L-Glutamine + XMP → PPi + AMP + L-Glutamate + H+ + GMP in the cytosol. Xanthosine-5'-phosphate:L-glutamine amido-ligase (AMP-forming) (EC 6.3.5.2), no gene assigned.
- H2O + XMP → Phosphate + H+ + Xanthosine in the cytosol. Xanthosine 5'-phosphate phosphohydrolase (EC 3.1.3.5, 3.1.3.5), no gene assigned.
- H2O + AMP → Phosphate + H+ + Adenosine in the cytosol. Adenosine 5'-monophosphate phosphohydrolase (EC 3.1.3.5, 3.1.3.5), no gene assigned.
- ATP + Adenosine → ADP + AMP in the cytosol. ATP:adenosine 5'-phosphotransferase (EC 2.7.1.20, 2.7.1.74), no gene assigned.
- H2O + GTP → PPi + GMP in the cytosol. Guanosine 5'-triphosphate pyrophosphohydrolase (EC 3.6.1.8, 3.6.1.19), no gene assigned.
- ATP + GTP → AMP + Guanosine 5'-triphosphate,3'-diphosphate in the cytosol. ATP:GTP 3'-pyrophosphotransferase (EC 2.7.6.5), no gene assigned.
- H2O + Guanosine 5'-triphosphate,3'-diphosphate → Phosphate + H+ + Guanosine 3',5'-bis(diphosphate) in the cytosol. Guanosine 3'-diphosphate 5'-triphosphate 5'-phosphohydrolase (EC 3.6.1.11, 3.6.1.40), no gene assigned.
- H2O + Guanosine 3',5'-bis(diphosphate) → PPi + GDP in the cytosol. Guanosine-3',5'-bis(diphosphate) 3'-pyrophosphohydrolase (EC 3.1.7.2), no gene assigned.
- GDP + Phosphoenolpyruvate → Pyruvate + GTP in the cytosol. GTP:pyruvate O2-phosphotransferase (EC 2.7.1.40), no gene assigned.
- ATP + Sulfate + H+ → PPi + APS in the cytosol. ATP:sulfate adenylyltransferase (EC 2.7.7.4), no gene assigned.
- H2O + ITP → PPi + IMP in the cytosol. Inosine 5'-triphosphate pyrophosphohydrolase (EC 3.6.1.8, 3.6.1.19), no gene assigned.
- H2O + ADPribose → AMP + ribose-5-phosphate in the cytosol. ADPribose ribophosphohydrolase (EC 3.6.1.13), no gene assigned.
- H2O + L-Glutamine + PRPP → PPi + L-Glutamate + 5-Phosphoribosylamine in the cytosol. 5-Phosphoribosylamine:pyrophosphate phosphoribosyltransferase (EC 2.4.2.14), no gene assigned.
- ATP + Glycine + 5-Phosphoribosylamine → ADP + Phosphate + H+ + GAR in the cytosol. 5-Phospho-D-ribosylamine:glycine ligase (ADP-forming) (EC 6.3.4.13), no gene assigned.
- H2O + XTP → PPi + XMP in the cytosol. XTP pyrophosphohydrolase (EC 3.6.1.19), no gene assigned.
- H2O + dITP → PPi + dIMP in the cytosol. 2'-Deoxyinosine-5'-triphosphate pyrophosphohydrolase (EC 3.6.1.19), no gene assigned.
- H2O + 2',3'-Cyclic AMP → 3'-AMP in the cytosol. 2',3'-Cyclic AMP 3'-nucleotidohydrolase (EC 3.1.4.16), no gene assigned.
- H2O + 3'-AMP → Phosphate + H+ + Adenosine in the cytosol. 3'-Adenosine monophosphate phosphohydrolase (EC 3.1.3.6), no gene assigned.
- PRPP + 5-Amino-4-imidazolecarboxyamide → PPi + AICAR in the cytosol. 1-(5'-Phosphoribosyl)-5-amino-4-imidazolecarboxamide:pyrophosphate (EC 2.4.2.7), no gene assigned.
- H2O + ATP + L-Glutamine + N-Formyl-GAR → ADP + Phosphate + L-Glutamate + H+ + 5'-Phosphoribosylformylglycinamidine in the cytosol. 5'-Phosphoribosylformylglycinamide:L-glutamine amido-ligase (EC 6.3.5.3), no gene assigned.
- ATP + 5'-Phosphoribosylformylglycinamidine ⇌ ADP + Phosphate + H+ + AIR in the cytosol. 2-(Formamido)-N1-(5-phosphoribosyl)acetamidine cyclo-ligase (EC 6.3.3.1), no gene assigned.
- ATP + L-Aspartate + 5'-Phosphoribosyl-4-carboxy-5-aminoimidazole → ADP + Phosphate + 2 H+ + SAICAR in the cytosol. 1-(5-Phosphoribosyl)-5-amino-4-carboxyimidazole:L-aspartate ligase (EC 6.3.2.6), no gene assigned.
- H2O + 2',3'-Cyclic GMP → Gp in the cytosol. 2',3'-Cyclic GMP 3'-nucleotidohydrolase (EC 3.1.4.16), no gene assigned.
- H2O + Gp → Phosphate + H+ + Guanosine in the cytosol. Guanosine 3'-phosphate phosphohydrolase (EC 3.1.3.6), no gene assigned.
- 5'-Phosphoribosyl-4-carboxy-5-aminoimidazole → H+ + 5-phosphoribosyl-5-carboxyaminoimidazole in the cytosol. 5-carboxyamino-1-(5-phospho-D-ribosyl)imidazole carboxymutase (EC 5.4.99.18), no gene assigned.
- GDP + trdrd → H2O + dGDP + trdox in the cytosol. Ribonucleotide reductase: GDP (EC 1.17.4.1), no gene assigned.
- ATP + dGMP ⇌ ADP + dGDP in the cytosol. ATP:(d)GMP phosphotransferase (EC 2.7.4.12, 2.7.4.8), no gene assigned.
- GTP + trdrd → H2O + dGTP + trdox in the cytosol. Ribonucleotide reductase: GTP (EC 1.17.4.2), no gene assigned.
- H2O + dGTP → PPi + dGMP in the cytosol. 2'-Deoxyguanosine 5'-triphosphate pyrophosphohydrolase (EC 3.6.1.19), no gene assigned.
- H2O + dGMP → Phosphate + H+ + Deoxyguanosine in the cytosol. 2'-Deoxyguanosine 5'-monophosphate phosphohydrolase (EC 3.1.3.5, 3.1.3.5), no gene assigned.
- H+ + Deoxyguanosine + Triphosphate → H2O + dGTP in the cytosol. dGTP triphosphohydrolase (EC 3.1.5.1), no gene assigned.
- NADH + H+ + Oxalurate → NAD + Ureidoglycolate in the cytosol. (S)-Ureidoglycolate:NAD+ oxidoreductase (EC 1.1.1.154), no gene assigned.
- NADP + Ureidoglycolate ⇌ NADPH + H+ + Oxalurate in the cytosol. (S)-Ureidoglycolate:NADP+ oxidoreductase (EC 1.1.1.154), no gene assigned.